One subsystem of 1391_or_mb1_mdr_rdr_dp_mb2_lib_bz_fix (JorgeAEP/JorgeEspejel_MasterThesis), a genome-scale metabolic model of an organism or community that the file does not name: 10 reactions and 11 genes.
The model file names no subsystems; reactions are grouped by the subsystem or pathway that their identifiers have in BiGG, VMH, KEGG or MetaCyc, so a group may be only a fragment of its pathway.

- Agmatine + H2O => N-Carbamoylputrescine + Ammonium in the cytosol. Agmatine deaminase (EC 3.5.3.12), encoded by OHNHND_01367 or OHNHND_02853.
- N-Carbamoylputrescine + 2 H2O + H+ => Bicarbonate + Ammonium + Putrescine in the cytosol. N-carbamoylputrescine amidohydrolase, encoded by OHNHND_02850.
- Allantoin + H2O => Allantoate + H+ in the cytosol. Allantoinase (EC 3.5.2.5), encoded by OHNHND_00634 or OHNHND_03220.
- L-Glutamate + H2O + NAD+ <=> 2-Oxoglutarate + 2 H+ + NADH + Ammonia in the cytosol. Glutamate dehydrogenase (NAD) (EC 1.4.1.2, 1.4.1.3, 1.4.1.4), encoded by OHNHND_00745 or OHNHND_04169.
- CO2 + 5,10-Methylenetetrahydrofolate + NADH + Ammonium => Glycine + NAD+ + 5,6,7,8-Tetrahydrofolate in the cytosol. Glycine cleavage system, cytosol (EC 1.4.4.2, 1.8.1.4, 2.1.2.10), encoded by OHNHND_02649.
- NADH + 2 Nitric oxide + 2 O2 => H+ + NAD+ + 2 Nitrate in the cytosol. Nitric oxide dioxygenase (EC 1.14.12.17), encoded by OHNHND_04636.
- 2 H+ + 2 Reduced ferredoxin + Nitrate => H2O + 2 Oxidized ferredoxin + Nitrite in the cytosol. Ferredoxin-nitrate reductase (EC 1.7.7.2), encoded by OHNHND_04139.
- 5 H+ + 3 NADPH + Nitrite => 2 H2O + 3 NADP+ + Ammonium in the cytosol. Nitrite Reductase (NADPH) (EC 1.7.1.4), encoded by OHNHND_04127.
- NADPH + 2 Nitric oxide + 2 O2 => H+ + NADP+ + 2 Nitrate in the cytosol. Nitric oxide dioxygenase (EC 1.14.12.17), encoded by OHNHND_04636.
- H2O + 2 H+ + (-)-Ureidoglycolate => CO2 + Glyoxylate + 2 Ammonium in the cytosol. Ureidoglycolate hydrolase (EC 3.5.1.116, 3.5.3.19), no gene assigned.

Subsystem: Nitrogen metabolism